A KEGG organism pathway
Organism: Azoarcus sp. DN11 (Prokaryotes > Bacteria > Betaproteobacteria > Azoarcus)
Derived from the reference map by orthology, which does not show that the pathway is active here.

Reactions:
* 4-Maleylacetoacetate <=> 4-Fumarylacetoacetate (R03181, EC 5.2.1.2). Catalysed by maleylacetoacetate isomerase: maiA (CDA09_10955).
* 4-Fumarylacetoacetate => Fumarate + Acetoacetate. Acetoacetate + Fumarate <=> 4-Fumarylacetoacetate + H2O (R01364, EC 3.7.1.2). Catalysed by fumarylacetoacetase: fahA (CDA09_10960); fumarylacetoacetate (FAA) hydrolase: CDA09_08835.
* Acrylic acid => Propenoyl-CoA. Acetyl-CoA + Acrylic acid <=> Acetate + Propenoyl-CoA (R05509, EC 2.8.3.12). Catalysed by glutaconate CoA-transferase, subunit A: CDA09_09190; glutaconate CoA-transferase, subunit B: CDA09_09630, CDA09_09200.
* Acrylamide => Acrylic acid. Acrylic acid + Ammonia <=> Acrylamide + H2O (R05551, EC 3.5.1.4). Catalysed by amidase: CDA09_09465.
* 3-Vinylcatechol => 2-Hydroxy-6-oxoocta-2,4,7-trienoate. 3-Vinylcatechol + Oxygen <=> 2-Hydroxy-6-oxoocta-2,4,7-trienoate (R05404, EC 1.13.11.2). Catalysed by catechol 2,3-dioxygenase: CDA09_10400, CDA09_10280.
* 2-Hydroxy-6-oxoocta-2,4,7-trienoate => Acrylic acid + 2-Hydroxy-2,4-pentadienoate. 2-Hydroxy-6-oxoocta-2,4,7-trienoate + H2O <=> 2-Hydroxy-2,4-pentadienoate + Acrylic acid (R05362, EC 3.7.1.9). Catalysed by 2-hydroxymuconate-semialdehyde hydrolase: CDA09_10320, CDA09_21415.
* Phenylacetaldehyde => Phenylacetic acid. Phenylacetaldehyde + NAD+ + H2O <=> Phenylacetic acid + NADH + H+ (R02536, EC 1.2.1.39). Catalysed by phenylacetaldehyde dehydrogenase: CDA09_16055.
* 2-Phenylacetamide => Phenylacetic acid. 2-Phenylacetamide + H2O <=> Phenylacetic acid + Ammonia (R02540, EC 3.5.1.4). Catalysed by amidase: CDA09_09465.

The pathway described above: Styrene degradation - Azoarcus sp. DN11
KEGG pathway azd00643
Class: Metabolism > Xenobiotics biodegradation and metabolism
